A KEGG organism pathway
Organism: Microbacterium sp. BDGP8 (Prokaryotes > Bacteria > Actinomycetota > Microbacterium)
The steps and any description are KEGG's general ones. This genome's genes are matched to them by orthology.
Only part of this genome's gene assignments is listed here.

Reactions:
  dTDP-glucose => dTDP-4-oxo-6-deoxy-D-glucose. dTDP-glucose <=> dTDP-4-oxo-6-deoxy-D-glucose + H2O (R06513, EC 4.2.1.46). Catalysed by dTDP-glucose 4,6-dehydratase: rfbB (P6897_12415).

This pathway is Acarbose and validamycin biosynthesis - Microbacterium sp. BDGP8.
KEGG pathway mibd00525
Class: Metabolism > Biosynthesis of other secondary metabolites
